ModelinRefCondition_23dmphol_c (bgoli/cbmpy-dev): Exchange and demand reactions
Organism: an organism or community that the file does not name
61 reactions.

Boundary reactions, cytosol, both ways: DNA; Cyanophycin (multi-Larginyl-poli [L--aspartic acid]) polimer (n); Growing PHB granule; N1-(alpha-D-ribosyl)-5,6-dimethylbenzimidazole.

Boundary reactions, extracellular space, both ways: Phosphate; Fe3+; potassium; Sulfate; H2O; Cu2+; Fe2+; magnesium; Bicarbonate; O2; Sodium; Mn2+; Molybdate; Nitrate; nickel; Calcium; Co2+; H+; Zinc.

Boundary reactions, extracellular space, leaves the system: L-Alanine; L-Glutamate; L-Lysine; Glycine; Ammonium; L-Malate; Succinate; Spermidine; L-Histidine; Cyanate; H2; Pyruvate; L-Leucine; Acetate; Citrate; L-Serine; L-Glutamine; butane-2,3-diol; Putrescine; L-Arginine; D-Glucose; Fumarate; L-Proline; Ethanol; Urea; D-Fructose; CO2; Carbon monoxide; Sucrose; 2-Oxoglutarate; 2-(beta-D-Glucosyl)-sn-glycerol.

Boundary reactions, cytosol, leaves the system: Glycogen; 5-Methylthio-5-deoxy-D-ribulose 1-phosphate; PHB granule; 2,3-Dimethyl-5-phytylquinol; DNA 5-methylcytosine; Cyanophycin (multi-Larginyl-poli [L--aspartic acid]) polimer (n+2).

Boundary reactions, extracellular space, enters the system: Photon.